Pathway: Nucleotide metabolism - Blautia hydrogenotrophica
KEGG pathway bhv01232
Organism: Blautia hydrogenotrophica (Prokaryotes > Bacteria > Clostridia > Blautia)
Derived from the reference map by orthology, which does not show that the pathway is active here.
Class: Pathway map

Guanine ribonucleotide biosynthesis, IMP => GDP,GTP (module M00050, partly present)
Step 1: IMP => Xanthosine 5'-phosphate. IMP + NAD+ + H2O <=> Xanthosine 5'-phosphate + NADH + H+ (R01130, EC 1.1.1.205). Catalysed by IMP dehydrogenase: guaB (BLHYD_24580).
Step 2: Xanthosine 5'-phosphate => GMP. ATP + Xanthosine 5'-phosphate + Ammonia <=> AMP + Diphosphate + GMP (R01230, EC 6.3.5.2). Catalysed by GMP synthase (glutamine-hydrolysing): guaA (BLHYD_33500). Alternatively: ATP + Xanthosine 5'-phosphate + L-Glutamine + H2O <=> AMP + Diphosphate + GMP + L-Glutamate (R01231, EC 6.3.5.2). Catalysed by GMP synthase (glutamine-hydrolysing): guaA.
Step 3: GMP <=> GDP. ATP + GMP <=> ADP + GDP (R00332, EC 2.7.4.8). Catalysed by guanylate kinase: gmk_2 (BLHYD_21200).
Step 4: GDP <=> GTP. Reaction R00330. No gene is listed for this step.

Adenine ribonucleotide degradation, AMP => Urate (module M00958, partly present)
Step 1: AMP => IMP. Reaction R00181. No gene is listed for this step.
Step 2: IMP => Inosine. IMP + H2O <=> Inosine + Orthophosphate (R01126, EC 3.1.3.5). Catalysed by 5'/3'-nucleotidase: surE (BLHYD_14880).
Step 3: From the substrate of step 1: AMP => Adenosine. AMP + H2O <=> Adenosine + Orthophosphate (R00183, EC 3.1.3.5). Catalysed by 5'/3'-nucleotidase: surE.
Step 4: Adenosine => Inosine. Adenosine + H2O <=> Inosine + Ammonia (R01560, EC 3.5.4.4). Catalysed by purine-nucleoside/S-methyl-5'-thioadenosine phosphorylase / adenosine deaminase: BLHYD_15280.
Step 5: Inosine <=> Hypoxanthine. Inosine + Orthophosphate <=> Hypoxanthine + alpha-D-Ribose 1-phosphate (R01863, EC 2.4.2.1). Catalysed by purine-nucleoside phosphorylase: deoD_2 (BLHYD_27000); purine-nucleoside/S-methyl-5'-thioadenosine phosphorylase / adenosine deaminase: BLHYD_15280.
Step 6: Hypoxanthine => Xanthine. Reaction R01768 or R01769. No gene is listed for this step.
Step 7: Xanthine => Urate. Reaction R02103 or R02107. No gene is listed for this step.

Adenine ribonucleotide biosynthesis, IMP => ADP,ATP (module M00049, partly present)
Step 1: IMP => N6-(1,2-Dicarboxyethyl)-AMP. GTP + IMP + L-Aspartate <=> GDP + Orthophosphate + N6-(1,2-Dicarboxyethyl)-AMP (R01135, EC 6.3.4.4). Catalysed by adenylosuccinate synthase: purA (BLHYD_23850).
Step 2: N6-(1,2-Dicarboxyethyl)-AMP => AMP. N6-(1,2-Dicarboxyethyl)-AMP <=> Fumarate + AMP (R01083, EC 4.3.2.2). Catalysed by adenylosuccinate lyase: purB (BLHYD_23860).
Step 3: AMP <=> ADP. ATP + AMP <=> 2 ADP (R00127, EC 2.7.4.3). Catalysed by adenylate kinase: adk (BLHYD_26070).
Step 4: ADP <=> ATP. Reaction R00331. No gene is listed for this step.

Pyrimidine ribonucleotide biosynthesis, UMP => UDP/UTP,CDP/CTP (module M00052, partly present)
Step 1: UMP <=> UDP. ATP + UMP <=> ADP + UDP (R00158, EC 2.7.4.22). Catalysed by uridylate kinase: pyrH (BLHYD_23660).
Step 2: UDP <=> UTP. Reaction R00156. No gene is listed for this step.
Step 3: UTP => CTP. ATP + UTP + Ammonia <=> ADP + Orthophosphate + CTP (R00571, EC 6.3.4.2). Catalysed by CTP synthase: pyrG_1 (BLHYD_13160), pyrG_2 (BLHYD_18900). Alternatively: ATP + UTP + L-Glutamine + H2O <=> ADP + Orthophosphate + CTP + L-Glutamate (R00573, EC 6.3.4.2). Catalysed by CTP synthase: pyrG_1, pyrG_2.
Step 4: CTP <=> CDP. Reaction R00570. No gene is listed for this step.

Guanine ribonucleotide degradation, GMP => Urate (module M00959, partly present)
Step 1: GMP => Guanosine. GMP + H2O <=> Guanosine + Orthophosphate (R01227, EC 3.1.3.5). Catalysed by 5'/3'-nucleotidase: surE.
Step 2: Guanosine <=> Guanine. Guanosine + Orthophosphate <=> Guanine + alpha-D-Ribose 1-phosphate (R02147, EC 2.4.2.1). Catalysed by purine-nucleoside phosphorylase: deoD_2; purine-nucleoside/S-methyl-5'-thioadenosine phosphorylase / adenosine deaminase: BLHYD_15280.
Step 3: Guanine => Xanthine. Reaction R01676. No gene is listed for this step.
Step 4: Xanthine => Urate. Reaction R02103 or R02107. No gene is listed for this step.

Further reactions
* dUTP => dUMP. dUTP + H2O <=> dUMP + Diphosphate (R02100, EC 3.6.1.23). Catalysed by dUTP diphosphatase: dut (BLHYD_13640).
* dUMP => dTMP. dUMP + 5,10-Methylenetetrahydrofolate <=> Dihydrofolate + dTMP (R02101, EC 2.1.1.45). Catalysed by thymidylate synthase: thyA1 (BLHYD_12840).
* Adenine <=> AMP. AMP + Diphosphate <=> Adenine + 5-Phospho-alpha-D-ribose 1-diphosphate (R00190, EC 2.4.2.7). Catalysed by adenine phosphoribosyltransferase: apt (BLHYD_11810).
* Hypoxanthine => IMP. IMP + Diphosphate <=> Hypoxanthine + 5-Phospho-alpha-D-ribose 1-diphosphate (R01132, EC 2.4.2.8). Catalysed by hypoxanthine phosphoribosyltransferase: hpt (BLHYD_08100).
* dGTP => Deoxyguanosine. dGTP + H2O <=> Deoxyguanosine + Triphosphate (R01856, EC 3.1.5.1). Catalysed by dGTPase: dgt (BLHYD_21530), BLHYD_23540.
* dGMP => Deoxyguanosine. dGMP + H2O <=> Deoxyguanosine + Orthophosphate (R01968, EC 3.1.3.5). Catalysed by 5'/3'-nucleotidase: surE.
* Deoxyguanosine <=> Guanine. Deoxyguanosine + Orthophosphate <=> Guanine + 2-Deoxy-D-ribose 1-phosphate (R01969, EC 2.4.2.1). Catalysed by purine-nucleoside phosphorylase: deoD_2.
* Guanine => GMP. GMP + Diphosphate <=> Guanine + 5-Phospho-alpha-D-ribose 1-diphosphate (R01229, EC 2.4.2.22, 2.4.2.8). Catalysed by hypoxanthine phosphoribosyltransferase: hpt; xanthine phosphoribosyltransferase: xpt (BLHYD_19000).
* dGMP <=> dGDP. ATP + dGMP <=> ADP + dGDP (R02090, EC 2.7.4.8). Catalysed by guanylate kinase: gmk_2.
* Uracil => UMP. UMP + Diphosphate <=> Uracil + 5-Phospho-alpha-D-ribose 1-diphosphate (R00966, EC 2.4.2.9). Catalysed by uracil phosphoribosyltransferase: upp (BLHYD_31250).
* UMP => Uridine. UMP + H2O <=> Uridine + Orthophosphate (R00963, EC 3.1.3.5). Catalysed by 5'/3'-nucleotidase: surE.
* Uridine => UMP. ATP + Uridine <=> ADP + UMP (R00964, EC 2.7.1.48). Catalysed by uridine kinase: udk (BLHYD_23490).
* Uridine => UMP. GTP + Uridine <=> GDP + UMP (R00968, EC 2.7.1.48). Catalysed by uridine kinase: udk.
* Uridine <=> Uracil. Uridine + Orthophosphate <=> Uracil + alpha-D-Ribose 1-phosphate (R01876, EC 2.4.2.3). Catalysed by uridine phosphorylase: udp (BLHYD_08260).
* CMP => Cytidine. CMP + H2O <=> Cytidine + Orthophosphate (R00511, EC 3.1.3.5). Catalysed by 5'/3'-nucleotidase: surE.
* Cytidine => CMP. ATP + Cytidine <=> ADP + CMP (R00513, EC 2.7.1.48). Catalysed by uridine kinase: udk.
* CMP <=> CDP. ATP + CMP <=> ADP + CDP (R00512, EC 2.7.4.25). Catalysed by CMP/dCMP kinase: cmk_2 (BLHYD_17340).
* Cytidine => CMP. GTP + Cytidine <=> GDP + CMP (R00517, EC 2.7.1.48). Catalysed by uridine kinase: udk.
* Cytidine => Uridine. Cytidine + H2O <=> Uridine + Ammonia (R01878, EC 3.5.4.5). Catalysed by cytidine deaminase: cdd (BLHYD_08270).
* dCMP => dUMP. dCMP + H2O <=> dUMP + Ammonia (R01663, EC 3.5.4.12). Catalysed by dCMP deaminase: tadA_1 (BLHYD_07980).
* dUMP => Deoxyuridine. dUMP + H2O <=> Deoxyuridine + Orthophosphate (R02102, EC 3.1.3.5). Catalysed by 5'/3'-nucleotidase: surE.
* dCMP => Deoxycytidine. dCMP + H2O <=> Deoxycytidine + Orthophosphate (R01664, EC 3.1.3.5). Catalysed by 5'/3'-nucleotidase: surE.
* dCMP <=> dCDP. ATP + dCMP <=> ADP + dCDP (R01665, EC 2.7.4.25). Catalysed by CMP/dCMP kinase: cmk_2.
* Deoxycytidine => Deoxyuridine. Deoxycytidine + H2O <=> Deoxyuridine + Ammonia (R02485, EC 3.5.4.5). Catalysed by cytidine deaminase: cdd.
* dTMP => Thymidine. dTMP + H2O <=> Thymidine + Orthophosphate (R01569, EC 3.1.3.5). Catalysed by 5'/3'-nucleotidase: surE.
* dTTP => dTMP. dTTP + H2O <=> dTMP + Diphosphate (R11323, EC 3.6.1.-). Catalysed by nucleoside triphosphate pyrophosphatase: maf (BLHYD_10940).
* Adenosine <=> Adenine. Adenosine + Orthophosphate <=> Adenine + alpha-D-Ribose 1-phosphate (R01561, EC 2.4.2.1). Catalysed by purine-nucleoside phosphorylase: deoD_2; purine-nucleoside/S-methyl-5'-thioadenosine phosphorylase / adenosine deaminase: BLHYD_15280.
* Xanthine => Xanthosine 5'-phosphate. Xanthosine 5'-phosphate + Diphosphate <=> Xanthine + 5-Phospho-alpha-D-ribose 1-diphosphate (R02142, EC 2.4.2.22, 2.4.2.8). Catalysed by hypoxanthine phosphoribosyltransferase: hpt; xanthine phosphoribosyltransferase: xpt.
* Xanthosine 5'-phosphate => Xanthosine. Xanthosine 5'-phosphate + H2O <=> Xanthosine + Orthophosphate (R02719, EC 3.1.3.5). Catalysed by 5'/3'-nucleotidase: surE.
* Xanthosine <=> Xanthine. Xanthosine + Orthophosphate <=> Xanthine + alpha-D-Ribose 1-phosphate (R02297, EC 2.4.2.1). Catalysed by purine-nucleoside phosphorylase: deoD_2.
* ATP => ADP. ATP + H2O <=> ADP + Orthophosphate (R00086, EC 3.6.1.15). Catalysed by nucleoside-triphosphatase: BLHYD_18510.
* ATP => dATP. ATP + Formate <=> dATP + CO2 + H2O (R11634, EC 1.1.98.6). Catalysed by ribonucleoside-triphosphate reductase (formate): nrdD_1 (BLHYD_04320), nrdD_2 (BLHYD_29530).
* GTP => dGTP. GTP + Formate <=> dGTP + CO2 + H2O (R11633, EC 1.1.98.6). Catalysed by ribonucleoside-triphosphate reductase (formate): nrdD_1, nrdD_2.
* UTP => UMP. UTP + H2O <=> UMP + Diphosphate (R00662, EC 3.6.1.-). Catalysed by nucleoside triphosphate pyrophosphatase: maf.
* UTP => dUTP. UTP + Formate <=> dUTP + CO2 + H2O (R11635, EC 1.1.98.6). Catalysed by ribonucleoside-triphosphate reductase (formate): nrdD_1, nrdD_2.
* CTP => CMP. CTP + H2O <=> CMP + Diphosphate (R00515, EC 3.6.1.-). Catalysed by nucleoside triphosphate pyrophosphatase: maf.
* CTP => dCTP. CTP + Formate <=> dCTP + CO2 + H2O (R11636, EC 1.1.98.6). Catalysed by ribonucleoside-triphosphate reductase (formate): nrdD_1, nrdD_2.
* XTP => Xanthosine 5'-phosphate. XTP + H2O <=> Xanthosine 5'-phosphate + Diphosphate (R02720, EC 3.6.1.66). Catalysed by XTP/dITP diphosphohydrolase: BLHYD_29830.
* dITP => 2'-Deoxyinosine 5'-phosphate. dITP + H2O <=> 2'-Deoxyinosine 5'-phosphate + Diphosphate (R03531, EC 3.6.1.66). Catalysed by XTP/dITP diphosphohydrolase: BLHYD_29830.
* 2'-Deoxyinosine 5'-phosphate => Deoxyinosine. 2'-Deoxyinosine 5'-phosphate + H2O <=> Deoxyinosine + Orthophosphate (R12958, EC 3.1.3.5). Catalysed by 5'/3'-nucleotidase: surE.
* Deoxyinosine <=> Hypoxanthine. Deoxyinosine + Orthophosphate <=> Hypoxanthine + 2-Deoxy-D-ribose 1-phosphate (R02748, EC 2.4.2.1). Catalysed by purine-nucleoside phosphorylase: deoD_2.
* dAMP <=> dADP. ATP + dAMP <=> ADP + dADP (R01547, EC 2.7.4.3). Catalysed by adenylate kinase: adk.
* dAMP => Deoxyadenosine. dAMP + H2O <=> Deoxyadenosine + Orthophosphate (R02088, EC 3.1.3.5). Catalysed by 5'/3'-nucleotidase: surE.
* Deoxyadenosine <=> Adenine. Deoxyadenosine + Orthophosphate <=> Adenine + 2-Deoxy-D-ribose 1-phosphate (R02557, EC 2.4.2.1). Catalysed by purine-nucleoside phosphorylase: deoD_2.
